iCTH665 (maranasgroup/iCTH669): Lysine biosynthesis
Organism: an organism or community that the file does not name
4 reactions and 4 genes.
The model file names no subsystems; reactions are grouped by the subsystem or pathway that their identifiers have in BiGG, VMH, KEGG or MetaCyc, so a group may be only a fragment of its pathway.

reaction | equation | compartment | EC | gene rule | PMID
DHDOR: meso-2,6-diaminoheptanedioate:NADP+ oxidoreductase (deaminating) | L-2-Amino-6-oxopimelate + H plus c + NADPH_c + NH3_c → meso 2 6 Diaminopimelate c + H2O_c + NADP_c | cytosol | 1.4.1.16 | GenBank_diaminopimelate_dehydrogenase_Clo1313_1295 | -
THPAT: L-2,3,4,5-tetrahydrodipicolinate N2-acetyltransferase | Acetyl CoA c + H2O_c + tetrahydrodipicolinate_c → CoA_c + L 2 Acetamido 6 oxopimelate c | cytosol | 2.3.1.89 | - | -
ADAPAT: E N-acetyl-L,L-diaminopimelate aminotransferase | L Glutamate c + L 2 Acetamido 6 oxopimelate c → 2 Oxoglutarate c + N acetyl LL 2 6 diaminopimelate c | cytosol | 2.6.1.- | GenBank_aminotransferase_class_I_and_II_Clo1313_1858 | -
DHDPRx_r: Dihydrodipicolinate reductase (NADH) | Dihydrodipicolinate_c + H plus c + NADH_c ⇌ NAD_c + tetrahydrodipicolinate_c | cytosol | 1.17.1.8 | GenBank_dihydrodipicolinate_reductase_Clo1313_1253 or GenBank_dihydrodipicolinate_reductase_Clo1313_1090 | -

Genes: GenBank_diaminopimelate_dehydrogenase_Clo1313_1295, GenBank_dihydrodipicolinate_reductase_Clo1313_1253, GenBank_dihydrodipicolinate_reductase_Clo1313_1090, GenBank_aminotransferase_class_I_and_II_Clo1313_1858